A KEGG organism pathway
Organism: Corynebacterium lactis (Prokaryotes > Bacteria > Actinomycetota > Corynebacterium) (part 6 of 6)
The steps and any description are KEGG's general ones. This genome's genes are matched to them by orthology.

Further reactions
* O-Succinyl-L-homoserine <=> L-Homocysteine. O-Succinyl-L-homoserine + Hydrogen sulfide <=> L-Homocysteine + Succinate (R01288, EC 2.5.1.48). Catalysed by cystathionine gamma-synthase: CLAC_00205.
* (Indol-3-yl)acetamide <=> Indole-3-acetate. (Indol-3-yl)acetamide + H2O <=> Indole-3-acetate + Ammonia (R03096, EC 3.5.1.4). Catalysed by amidase: CLAC_10880, CLAC_12025.
* 3-Hydroxyanthranilate <=> Cinnavalininate. 2 3-Hydroxyanthranilate + 4 Oxygen <=> Cinnavalininate + 2 Superoxide + 2 Hydrogen peroxide + 2 H+ (R02670, EC 1.11.1.6). Catalysed by catalase: CLAC_00925.
* Nicotinate D-ribonucleotide <=> Nicotinate. Nicotinate D-ribonucleotide + Diphosphate + ADP + Orthophosphate <=> Nicotinate + 5-Phospho-alpha-D-ribose 1-diphosphate + ATP + H2O + H+ (R01724, EC 6.3.4.21). Catalysed by nicotinate phosphoribosyltransferase: CLAC_03105.
* Nicotinate <=> Nicotinamide. Nicotinamide + H2O <=> Nicotinate + Ammonia (R01268, EC 3.5.1.19). Catalysed by nicotinamidase/pyrazinamidase: CLAC_08675.
* Nicotinate D-ribonucleoside <=> Nicotinate. Nicotinate D-ribonucleoside + Orthophosphate <=> Nicotinate + alpha-D-Ribose 1-phosphate + H+ (R02295, EC 2.4.2.1). Catalysed by purine-nucleoside phosphorylase: deoD.
* NAD+ <=> NADP+. ATP + NAD+ <=> ADP + NADP+ (R00104, EC 2.7.1.23). Catalysed by NAD+ kinase: CLAC_06910.
* NAD+ <=> NADP+. NADPH + NAD+ + H+ <=> NADP+ + NADH + H+ (R13176, EC 7.1.1.1). Catalysed by proton-translocating NAD(P)+ transhydrogenase subunit alpha: CLAC_04015; proton-translocating NAD(P)+ transhydrogenase subunit beta: pntB (CLAC_04010).
* dGDP <=> dGTP. dGTP + Pyruvate <=> dGDP + Phosphoenolpyruvate (R01858, EC 2.7.1.40). Catalysed by pyruvate kinase: CLAC_07530, CLAC_12050.
* dGDP <=> dGMP. ATP + dGMP <=> ADP + dGDP (R02090, EC 2.7.4.8). Catalysed by guanylate kinase: CLAC_06060.
* L-Alanine <=> D-Alanine (R00401, EC 5.1.1.1). Catalysed by alanine racemase: CLAC_02295.
* 4-Guanidinobutanamide <=> 4-Guanidinobutanoate. 4-Guanidinobutanamide + H2O <=> 4-Guanidinobutanoate + Ammonia (R03180, EC 3.5.1.4). Catalysed by amidase: CLAC_10880, CLAC_12025.
* Indole <=> L-Tryptophan. L-Serine + Indole <=> L-Tryptophan + H2O (R00674, EC 4.2.1.20). Catalysed by tryptophan synthase alpha chain: CLAC_07540; tryptophan synthase beta chain: CLAC_07545.
* Pyridoxamine phosphate <=> Pyridoxamine. ATP + Pyridoxamine <=> ADP + Pyridoxamine phosphate (R02493, EC 2.7.1.35). Catalysed by pyridoxine kinase: CLAC_01605.
* O-Phospho-L-serine <=> L-Cysteine. O-Phospho-L-serine + Hydrogen sulfide <=> L-Cysteine + Orthophosphate (R07274, EC 2.5.1.47). Catalysed by cysteine synthase: CLAC_10150.
* 3-Hydroxy-9,10-secoandrosta-1,3,5(10)-triene-9,17-dione <=> 3,4-Dihydroxy-9,10-secoandrosta-1,3,5(10)-triene-9,17-dione. 3-Hydroxy-9,10-secoandrosta-1,3,5(10)-triene-9,17-dione + Reduced FMN + Oxygen <=> 3,4-Dihydroxy-9,10-secoandrosta-1,3,5(10)-triene-9,17-dione + FMN + H2O (R09819, EC 1.14.14.12). Catalysed by 3-hydroxy-9,10-secoandrosta-1,3,5(10)-triene-9,17-dione monooxygenase reductase component: CLAC_10640.
* Thymine <=> Thymidine. Thymidine + Orthophosphate <=> Thymine + 2-Deoxy-D-ribose 1-phosphate (R01570, EC 2.4.2.4). Catalysed by thymidine phosphorylase: CLAC_00450.
* Thymidine <=> dTMP. ATP + Thymidine <=> ADP + dTMP (R01567, EC 2.7.1.21). Catalysed by thymidine kinase: CLAC_08365.
* dTTP <=> dTMP. dTTP + H2O <=> dTMP + Diphosphate (R11323, EC 3.6.1.-). Catalysed by nucleoside triphosphate pyrophosphatase: CLAC_09600.
* 7,8-Diaminononanoate <=> 8-Amino-7-(carboxyamino)nonanoate. 7,8-Diaminononanoate + CO2 <=> 8-Amino-7-(carboxyamino)nonanoate (R12933, EC 6.3.3.3). Catalysed by dethiobiotin synthetase: CLAC_06780.
* 3-Hydroxypimeloyl-CoA <=> 3-Oxopimeloyl-CoA. 3-Hydroxypimeloyl-CoA + NAD+ <=> 3-Oxopimeloyl-CoA + NADH + H+ (R05305, EC 1.1.1.35). Catalysed by 3-hydroxyacyl-CoA dehydrogenase / enoyl-CoA hydratase / 3-hydroxybutyryl-CoA epimerase: CLAC_11665.
* Biotin <=> Biotinyl-5'-AMP. ATP + Biotin <=> Diphosphate + Biotinyl-5'-AMP (R01074, EC 6.3.4.15). Catalysed by BirA family transcriptional regulator, biotin operon repressor / biotin---[acetyl-CoA-carboxylase] ligase: CLAC_09560.
* Biotinyl-5'-AMP <=> Holo-[carboxylase]. Biotinyl-5'-AMP + Apo-[carboxylase] <=> AMP + Holo-[carboxylase] (R05145, EC 6.3.4.15). Catalysed by BirA family transcriptional regulator, biotin operon repressor / biotin---[acetyl-CoA-carboxylase] ligase: CLAC_09560.
* Urea <=> HCO3-. Urea + 2 H2O <=> HCO3- + 2 Ammonia (R13420, EC 3.5.1.5). Catalysed by urease: ureC (CLAC_01900); urease subunit gamma: CLAC_01910.
* HCO3- <=> CO2. HCO3- + H+ <=> CO2 + H2O (R10092, EC 4.2.1.1). Catalysed by carbonic anhydrase: CLAC_10695.
* ADP-glucose <=> alpha-Maltose 1-phosphate. ADP-glucose + D-Glucose 1-phosphate <=> ADP + alpha-Maltose 1-phosphate (R11530, EC 2.4.1.342). Catalysed by alpha-maltose-1-phosphate synthase: CLAC_04275.
* alpha-Maltose 1-phosphate <=> Amylose. alpha-Maltose 1-phosphate + Amylose(n) <=> Orthophosphate + Amylose(n+2) (R09994, EC 2.4.99.16). Catalysed by starch synthase (maltosyl-transferring): CLAC_04650.
* Starch <=> Dextrin. Starch <=> Dextrin + Maltose (R02112, EC 3.2.1.1, 3.2.1.133). Catalysed by cyclomaltodextrinase / maltogenic alpha-amylase / neopullulanase: CLAC_04105; maltose alpha-D-glucosyltransferase / alpha-amylase: CLAC_08610.
* Cyclomaltodextrin <=> Maltodextrin. Cyclomaltodextrin + H2O <=> Maltodextrin (R03122, EC 3.2.1.54). Catalysed by cyclomaltodextrinase / maltogenic alpha-amylase / neopullulanase: CLAC_04105.
* Maltodextrin <=> Maltose. Maltodextrin + H2O <=> Maltose (R11262, EC 3.2.1.1, 3.2.1.133). Catalysed by cyclomaltodextrinase / maltogenic alpha-amylase / neopullulanase: CLAC_04105; maltose alpha-D-glucosyltransferase / alpha-amylase: CLAC_08610.
* Maltose <=> alpha,alpha-Trehalose (R01557, EC 5.4.99.16). Catalysed by maltose alpha-D-glucosyltransferase / alpha-amylase: CLAC_08610.
* Maltose <=> D-Glucose. Amylose + n D-Glucose <=> n Maltose (R05196, EC 2.4.1.25). Catalysed by 4-alpha-glucanotransferase: CLAC_08570.
* Maltose <=> alpha-Maltose 1-phosphate. ATP + Maltose <=> ADP + alpha-Maltose 1-phosphate (R09945, EC 2.7.1.175). Catalysed by maltokinase: CLAC_08615.
* Tetrahydrobiopterin <=> 7,8-Dihydrobiopterin. Tetrahydrobiopterin + NADP+ <=> 7,8-Dihydrobiopterin + NADPH + H+ (R11765, EC 1.5.1.3). Catalysed by dihydrofolate reductase: CLAC_02540.
* Naringenin <=> Naringenin 7-O-beta-D-glucoside. Naringenin 7-O-beta-D-glucoside + H2O <=> Naringenin + beta-D-Glucose (R13081, EC 3.2.1.21). Catalysed by beta-glucosidase: CLAC_06860.
* (S)-4-Hydroxymandelonitrile <=> Dhurrin. Dhurrin + H2O <=> (S)-4-Hydroxymandelonitrile + beta-D-Glucose (R10035, EC 3.2.1.21). Catalysed by beta-glucosidase: CLAC_06860.
* Sphinganine <=> Dihydroceramide. Dihydroceramide + H2O <=> Fatty acid + Sphinganine (R06518, EC 3.5.1.23). Catalysed by neutral ceramidase: CLAC_05595.
* Phytosphingosine <=> Phytoceramide. Phytoceramide + H2O <=> Fatty acid + Phytosphingosine (R06528, EC 3.5.1.23). Catalysed by neutral ceramidase: CLAC_05595.
* Reduced FMN <=> FMN. Reduced FMN + NADP+ <=> FMN + NADPH + H+ (R05706, EC 1.5.1.38). Catalysed by FMN reductase: CLAC_11465.
* Reduced FMN <=> Dimethylbenzimidazole. Reduced FMN + Oxygen <=> Dimethylbenzimidazole + D-Erythrose 4-phosphate + H2O (R09083, EC 1.13.11.79). Catalysed by 5,6-dimethylbenzimidazole synthase: CLAC_10360.
* 5-Oxoproline <=> L-Glutamate. ATP + 5-Oxoproline + 2 H2O <=> ADP + Orthophosphate + L-Glutamate (R00251, EC 3.5.2.9). Catalysed by 5-oxoprolinase (ATP-hydrolysing) subunit A: CLAC_03980.
* Propanoate <=> Propanoyl-CoA. ATP + Propanoate + CoA <=> AMP + Diphosphate + Propanoyl-CoA (R00925, EC 6.2.1.1). Catalysed by acetyl-CoA synthetase: CLAC_11365.
* Propanoate <=> Propanoyl phosphate. ATP + Propanoate <=> ADP + Propanoyl phosphate (R01353, EC 2.7.2.1). Catalysed by acetate kinase: CLAC_11060.
* D-Tagatose 6-phosphate <=> D-Tagatose 1,6-bisphosphate. D-Tagatose 6-phosphate + ATP <=> D-Tagatose 1,6-bisphosphate + ADP (R03236, EC 2.7.1.11). Catalysed by ATP-dependent phosphofructokinase / diphosphate-dependent phosphofructokinase: CLAC_04745.
* myo-Inositol 4-phosphate <=> myo-Inositol. myo-Inositol 4-phosphate + H2O <=> myo-Inositol + Orthophosphate (R01186, EC 3.1.3.25). Catalysed by myo-inositol-1(or 4)-monophosphatase: CLAC_05700, CLAC_07580.
* 3,4-Dihydroxymandelaldehyde <=> 3,4-Dihydroxyphenylethyleneglycol. 3,4-Dihydroxyphenylethyleneglycol + NAD+ <=> 3,4-Dihydroxymandelaldehyde + NADH + H+ (R04880, EC 1.1.1.1). Catalysed by alcohol dehydrogenase, propanol-preferring: CLAC_11425.
* N-Methylhydantoin <=> N-Carbamoylsarcosine. ATP + N-Methylhydantoin + 2 H2O <=> ADP + Orthophosphate + N-Carbamoylsarcosine (R03187, EC 3.5.2.14). Catalysed by N-methylhydantoinase A: CLAC_04205; N-methylhydantoinase B: CLAC_04200.
* 3'-Phosphoadenylyl sulfate <=> Adenylyl sulfate. 3'-Phosphoadenylyl sulfate + H2O <=> Adenylyl sulfate + Orthophosphate (R00508, EC 3.1.3.7). Catalysed by 3'(2'), 5'-bisphosphate nucleotidase: CLAC_02550; bifunctional oligoribonuclease and PAP phosphatase NrnA: CLAC_05345.
* UDP-L-arabinose <=> UDP-L-arabinofuranose (R09009, EC 5.4.99.9). Catalysed by UDP-galactopyranose mutase: CLAC_11935.
* sn-Glycerol 3-phosphate <=> Glycerol. sn-Glycerol 3-phosphate + H2O <=> Glycerol + Orthophosphate (R00841, EC 3.1.3.21). Catalysed by glycerol-1-phosphatase: CLAC_06925.
* sn-Glycerol 3-phosphate <=> Glycerone phosphate. sn-Glycerol 3-phosphate + NAD+ <=> Glycerone phosphate + NADH + H+ (R00842, EC 1.1.1.94). Catalysed by glycerol-3-phosphate dehydrogenase (NAD(P)+): CLAC_04995.
* sn-Glycerol 3-phosphate <=> Glycerone phosphate. sn-Glycerol 3-phosphate + NADP+ <=> Glycerone phosphate + NADPH + H+ (R00844, EC 1.1.1.94). Catalysed by glycerol-3-phosphate dehydrogenase (NAD(P)+): CLAC_04995.
* sn-Glycerol 3-phosphate <=> Glycerone phosphate. sn-Glycerol 3-phosphate + FAD <=> Glycerone phosphate + FADH2 (R00848, EC 1.1.5.3). Catalysed by glycerol-3-phosphate dehydrogenase: CLAC_08640, CLAC_11975.
* Acylglycerone phosphate <=> O-Alkylglycerone phosphate. Acylglycerone phosphate + Long-chain alcohol <=> O-Alkylglycerone phosphate + Long-chain acid anion (R04311, EC 2.5.1.26). Catalysed by alkyldihydroxyacetonephosphate synthase: CLAC_08630.
* 1,2-Diacyl-sn-glycerol <=> Phosphatidate. ATP + 1,2-Diacyl-sn-glycerol <=> ADP + Phosphatidate (R02240, EC 2.7.1.107). Catalysed by diacylglycerol kinase (ATP): CLAC_08625.
* Ethanolamine <=> Acetaldehyde. Ethanolamine <=> Acetaldehyde + Ammonia (R00749, EC 4.3.1.7). Catalysed by ethanolamine ammonia-lyase large subunit: CLAC_06985; ethanolamine ammonia-lyase small subunit: CLAC_06990.
* CDP-diacylglycerol <=> Phosphatidylglycerophosphate. CDP-diacylglycerol + sn-Glycerol 3-phosphate <=> CMP + Phosphatidylglycerophosphate (R01801, EC 2.7.8.5). Catalysed by CDP-diacylglycerol---glycerol-3-phosphate 3-phosphatidyltransferase: CLAC_05440.
* Cardiolipin <=> Phosphatidylglycerol. 2 Phosphatidylglycerol <=> Cardiolipin + Glycerol (R07390, EC 2.7.8.-). Catalysed by cardiolipin synthase A/B: CLAC_06385.
* D-Glucose 6-phosphate <=> D-Glucose. ATP + D-Glucose <=> ADP + D-Glucose 6-phosphate (R00299, EC 2.7.1.2). Catalysed by glucokinase: CLAC_07980.
* D-Glucose 6-phosphate <=> D-Fructose 6-phosphate (R00771, EC 5.3.1.9). Catalysed by glucose-6-phosphate isomerase: pgi.
* D-Glucose 6-phosphate <=> 1D-myo-Inositol 3-phosphate (R07324, EC 5.5.1.4). Catalysed by myo-inositol-1-phosphate synthase: CLAC_12235.
* Cys-Gly <=> Glycine + L-Cysteine. Cys-Gly + H2O <=> L-Cysteine + Glycine (R00899, EC 3.4.11.1, 3.4.11.2). Catalysed by leucyl aminopeptidase: CLAC_08085; aminopeptidase N: CLAC_03575.
* R-S-Cysteinylglycine <=> S-Substituted L-cysteine. R-S-Cysteinylglycine + H2O <=> S-Substituted L-cysteine + Glycine (R04951, EC 3.4.11.1, 3.4.11.2). Catalysed by leucyl aminopeptidase: CLAC_08085; aminopeptidase N: CLAC_03575.
* Glutathione disulfide <=> Glutathione. Hydrogen peroxide + 2 Glutathione <=> Glutathione disulfide + 2 H2O (R00274, EC 1.11.1.9). Catalysed by glutathione peroxidase: CLAC_10350.
* Nitroalkane <=> Nitrite. Ethylnitronate + Oxygen + Reduced FMN <=> Acetaldehyde + Nitrite + FMN + H2O (R00025, EC 1.13.12.16). Catalysed by nitronate monooxygenase: CLAC_11740.
* L-Asparagine <=> L-Aspartate. L-Asparagine + H2O <=> L-Aspartate + Ammonia (R00485, EC 3.5.1.1). Catalysed by L-asparaginase: CLAC_07805.
* L-Asparagine <=> L-Aspartate. ATP + L-Aspartate + L-Glutamine + H2O <=> AMP + Diphosphate + L-Asparagine + L-Glutamate (R00578, EC 6.3.5.4). Catalysed by asparagine synthase (glutamine-hydrolysing): CLAC_08045.
* ITP <=> IMP. ITP + H2O <=> IMP + Diphosphate (R00720, EC 3.6.1.66). Catalysed by XTP/dITP diphosphohydrolase: CLAC_03145.
* ITP <=> IDP. ATP + IDP <=> ADP + ITP (R00722, EC 2.7.4.6). Catalysed by nucleoside-diphosphate kinase: CLAC_03670.
* Ethanol <=> Acetaldehyde. Ethanol + NAD+ <=> Acetaldehyde + NADH + H+ (R00754, EC 1.1.1.1). Catalysed by alcohol dehydrogenase, propanol-preferring: CLAC_11425.
* Dolichyl phosphate D-mannose <=> GDP-mannose + Dolichyl phosphate. GDP-mannose + Dolichyl phosphate <=> GDP + Dolichyl phosphate D-mannose (R01009, EC 2.4.1.83). Catalysed by dolichol-phosphate mannosyltransferase: CLAC_06590.
* D-Ribose <=> D-Ribose 5-phosphate. ATP + D-Ribose <=> ADP + D-Ribose 5-phosphate (R01051, EC 2.7.1.15). Catalysed by ribokinase: CLAC_08370, CLAC_09990.
* O-Acetyl-L-homoserine <=> L-Homocysteine. O-Acetyl-L-homoserine + Hydrogen sulfide <=> L-Homocysteine + Acetate (R01287, EC 2.5.1.49). Catalysed by O-acetylhomoserine (thiol)-lyase: CLAC_02435, CLAC_03795.
* Cob(I)alamin <=> Cobamide coenzyme. ATP + Cob(I)alamin <=> Triphosphate + Cobamide coenzyme (R01492, EC 2.5.1.17). Catalysed by cob(I)alamin adenosyltransferase: CLAC_10120; cob(I)alamin adenosyltransferase: CLAC_05280.
* (R)-S-Lactoylglutathione <=> (R)-Lactate. (R)-S-Lactoylglutathione + H2O <=> Glutathione + (R)-Lactate (R01736, EC 3.1.2.6). Catalysed by hydroxyacylglutathione hydrolase: CLAC_05930.
* O-Acetyl-L-homoserine <=> L-Homoserine. Acetyl-CoA + L-Homoserine <=> CoA + O-Acetyl-L-homoserine (R01776, EC 2.3.1.31). Catalysed by homoserine O-acetyltransferase/O-succinyltransferase: CLAC_02430.
* O-Acetyl-L-homoserine <=> L-Homocysteine. O-Acetyl-L-homoserine + Thiosulfate + Thioredoxin + H+ <=> L-Homocysteine + Sulfite + Thioredoxin disulfide + Acetate (R02026). Catalysed by cystathionine gamma-synthase: CLAC_00205; O-acetylhomoserine (thiol)-lyase: CLAC_02435, CLAC_03795.
* Nicotinamide-beta-riboside <=> Nicotinamide. Nicotinamide-beta-riboside + Orthophosphate <=> Nicotinamide + alpha-D-Ribose 1-phosphate (R02294, EC 2.4.2.1). Catalysed by purine-nucleoside phosphorylase: deoD.
* Nicotinamide D-ribonucleotide <=> NAD+. ATP + Nicotinamide D-ribonucleotide <=> Diphosphate + NAD+ (R00137, EC 2.7.7.18). Catalysed by nicotinate-nucleotide adenylyltransferase: CLAC_03730.
* Nicotinamide D-ribonucleotide <=> Nicotinate D-ribonucleotide. Nicotinamide D-ribonucleotide + H2O <=> Nicotinate D-ribonucleotide + Ammonia (R02322, EC 3.5.1.42). Catalysed by nicotinamide-nucleotide amidase: CLAC_05445.
* Deoxycytidine <=> Deoxyuridine. Deoxycytidine + H2O <=> Deoxyuridine + Ammonia (R02485, EC 3.5.4.5). Catalysed by cytidine deaminase: CLAC_00455.
* Deoxyuridine <=> dUMP. ATP + Deoxyuridine <=> ADP + dUMP (R02099, EC 2.7.1.21). Catalysed by thymidine kinase: CLAC_08365.
* Deoxyuridine <=> Uracil. Deoxyuridine + Orthophosphate <=> Uracil + 2-Deoxy-D-ribose 1-phosphate (R02484, EC 2.4.2.4, 2.4.2.1). Catalysed by thymidine phosphorylase: CLAC_00450; purine-nucleoside phosphorylase: deoD.
* beta-D-Fructose 6-phosphate <=> alpha-D-Glucose 6-phosphate. alpha-D-Glucose 6-phosphate <=> beta-D-Fructose 6-phosphate (R02740, EC 5.3.1.9). Catalysed by glucose-6-phosphate isomerase: pgi.
* 2-Deoxy-D-ribose 5-phosphate <=> D-Glyceraldehyde 3-phosphate. 2-Deoxy-D-ribose 5-phosphate <=> D-Glyceraldehyde 3-phosphate + Acetaldehyde (R01066, EC 4.1.2.4). Catalysed by deoxyribose-phosphate aldolase: CLAC_00445.
* 2-Deoxy-D-ribose 5-phosphate <=> Deoxyribose. 2-Deoxy-D-ribose 5-phosphate + ADP <=> Deoxyribose + ATP (R02750, EC 2.7.1.15). Catalysed by ribokinase: CLAC_08370, CLAC_09990.
* 3-Oxoacyl-[acyl-carrier protein] <=> (3R)-3-Hydroxyacyl-[acyl-carrier protein]. (3R)-3-Hydroxyacyl-[acyl-carrier protein] + NADP+ <=> 3-Oxoacyl-[acyl-carrier protein] + NADPH + H+ (R02767, EC 1.1.1.100). Catalysed by 3-oxoacyl-[acyl-carrier protein] reductase: CLAC_10395.
* UDP-N-acetylmuramoyl-L-alanine <=> UDP-N-acetylmuramoyl-L-alanyl-D-glutamate. ATP + UDP-N-acetylmuramoyl-L-alanine + D-Glutamate <=> ADP + Orthophosphate + UDP-N-acetylmuramoyl-L-alanyl-D-glutamate (R02783, EC 6.3.2.9). Catalysed by UDP-N-acetylmuramoylalanine--D-glutamate ligase: CLAC_07870.
* UDP-N-acetylmuramoyl-L-alanyl-gamma-D-glutamyl-L-lysine <=> UDPMurNAc(oyl-L-Ala-D-gamma-Glu-L-Lys-D-Ala-D-Ala). ATP + UDP-N-acetylmuramoyl-L-alanyl-gamma-D-glutamyl-L-lysine + D-Alanyl-D-alanine <=> ADP + Orthophosphate + UDPMurNAc(oyl-L-Ala-D-gamma-Glu-L-Lys-D-Ala-D-Ala) (R04573, EC 6.3.2.10). Catalysed by UDP-N-acetylmuramoyl-tripeptide--D-alanyl-D-alanine ligase: CLAC_07880.
* UDPMurNAc(oyl-L-Ala-D-gamma-Glu-L-Lys-D-Ala-D-Ala) <=> MurAc(oyl-L-Ala-D-gamma-Glu-L-Lys-D-Ala-D-Ala)-diphospho-undecaprenol. UDPMurNAc(oyl-L-Ala-D-gamma-Glu-L-Lys-D-Ala-D-Ala) + di-trans,poly-cis-Undecaprenyl phosphate <=> UMP + MurAc(oyl-L-Ala-D-gamma-Glu-L-Lys-D-Ala-D-Ala)-diphospho-undecaprenol (R05629, EC 2.7.8.13). Catalysed by phospho-N-acetylmuramoyl-pentapeptide-transferase: CLAC_07875.
* MurAc(oyl-L-Ala-D-gamma-Glu-L-Lys-D-Ala-D-Ala)-diphospho-undecaprenol <=> Undecaprenyl-diphospho-N-acetylmuramoyl-(N-acetylglucosamine)-L-alanyl-gamma-D-glutamyl-L-lysyl-D-alanyl-D-alanine. MurAc(oyl-L-Ala-D-gamma-Glu-L-Lys-D-Ala-D-Ala)-diphospho-undecaprenol + UDP-N-acetyl-alpha-D-glucosamine <=> Undecaprenyl-diphospho-N-acetylmuramoyl-(N-acetylglucosamine)-L-alanyl-gamma-D-glutamyl-L-lysyl-D-alanyl-D-alanine + UDP (R05662, EC 2.4.1.227). Catalysed by UDP-N-acetylglucosamine--N-acetylmuramyl-(pentapeptide) pyrophosphoryl-undecaprenol N-acetylglucosamine transferase: CLAC_07860.
* Undecaprenyl-diphospho-N-acetylmuramoyl-(N-acetylglucosamine)-L-alanyl-gamma-D-glutamyl-L-lysyl-D-alanyl-D-alanine <=> Undecaprenyl-diphospho-N-acetylmuramoyl-(N-acetylglucosamine)-L-alanyl-D-isoglutaminyl-L-lysyl-D-alanyl-D-alanine. ATP + Undecaprenyl-diphospho-N-acetylmuramoyl-(N-acetylglucosamine)-L-alanyl-gamma-D-glutamyl-L-lysyl-D-alanyl-D-alanine + Ammonia <=> ADP + Orthophosphate + Undecaprenyl-diphospho-N-acetylmuramoyl-(N-acetylglucosamine)-L-alanyl-D-isoglutaminyl-L-lysyl-D-alanyl-D-alanine (R05030, EC 6.3.5.13). Catalysed by lipid II isoglutaminyl synthase (glutamine-hydrolysing): CLAC_00825; lipid II isoglutaminyl synthase (glutamine-hydrolysing): CLAC_00830.
* XTP <=> Xanthosine 5'-phosphate. XTP + H2O <=> Xanthosine 5'-phosphate + Diphosphate (R02720, EC 3.6.1.66). Catalysed by XTP/dITP diphosphohydrolase: CLAC_03145.
* Pantetheine <=> Pantetheine 4'-phosphate. ATP + Pantetheine <=> ADP + Pantetheine 4'-phosphate (R02971, EC 2.7.1.33). Catalysed by type I pantothenate kinase: CLAC_08900.
* 3-Mercaptolactate <=> Mercaptopyruvate. 3-Mercaptolactate + NAD+ <=> Mercaptopyruvate + NADH + H+ (R03104, EC 1.1.1.27). Catalysed by L-lactate dehydrogenase: CLAC_04905, CLAC_12055.
* UDP-N-acetylmuramoyl-L-alanine <=> UDP-N-acetylmuramate. ATP + UDP-N-acetylmuramate + L-Alanine <=> ADP + Orthophosphate + UDP-N-acetylmuramoyl-L-alanine (R03193, EC 6.3.2.8). Catalysed by UDP-N-acetylmuramate--alanine ligase: CLAC_07855.
* O-Acetyl-L-homoserine <=> L-Cystathionine. O-Acetyl-L-homoserine + L-Cysteine <=> L-Cystathionine + Acetate (R03217, EC 2.5.1.48). Catalysed by cystathionine gamma-synthase: CLAC_00205.
* 2-Carboxy-2,5-dihydro-5-oxofuran-2-acetate <=> 2-Oxo-2,3-dihydrofuran-5-acetate. 2-Carboxy-2,5-dihydro-5-oxofuran-2-acetate <=> 2-Oxo-2,3-dihydrofuran-5-acetate + CO2 (R03470, EC 4.1.1.44). Catalysed by 4-carboxymuconolactone decarboxylase: CLAC_04920.
* Carbamate <=> Carbamoyl phosphate. ATP + Carbamate <=> ADP + Carbamoyl phosphate (R01395, EC 6.3.5.5). Catalysed by carbamoyl-phosphate synthase large subunit: CLAC_06045; carbamoyl-phosphate synthase small subunit: CLAC_06040.
* D-Allose 6-phosphate <=> D-Allulose 6-phosphate (R09030, EC 5.3.1.6). Catalysed by ribose 5-phosphate isomerase B: CLAC_03595.
* L-Selenocysteine <=> L-Alanine + Hydrogen selenide. L-Selenocysteine + Reduced acceptor <=> Hydrogen selenide + L-Alanine + Acceptor (R03599, EC 4.4.1.16). Catalysed by cysteine desulfurase / selenocysteine lyase: CLAC_06245.
* Glutaminyl-tRNA <=> L-Glutamyl-tRNA(Gln). Glutaminyl-tRNA + L-Glutamate + Orthophosphate + ADP <=> L-Glutamyl-tRNA(Gln) + L-Glutamine + ATP + H2O (R03905, EC 6.3.5.7). Catalysed by aspartyl-tRNA(Asn)/glutamyl-tRNA(Gln) amidotransferase subunit A: CLAC_04725; aspartyl-tRNA(Asn)/glutamyl-tRNA(Gln) amidotransferase subunit B: CLAC_04760; aspartyl-tRNA(Asn)/glutamyl-tRNA(Gln) amidotransferase subunit C: CLAC_04720.
* 3-Hydroxyisovaleryl-CoA <=> 3-Methylcrotonyl-CoA. 3-Hydroxyisovaleryl-CoA <=> 3-Methylcrotonyl-CoA + H2O (R04137, EC 4.2.1.17). Catalysed by enoyl-CoA hydratase: CLAC_11360; 3-hydroxyacyl-CoA dehydrogenase / enoyl-CoA hydratase / 3-hydroxybutyryl-CoA epimerase: CLAC_11665.
* (2S,3S)-3-Hydroxy-2-methylbutanoyl-CoA <=> 2-Methylacetoacetyl-CoA. (2S,3S)-3-Hydroxy-2-methylbutanoyl-CoA + NAD+ <=> 2-Methylacetoacetyl-CoA + NADH + H+ (R04203, EC 1.1.1.35). Catalysed by 3-hydroxyacyl-CoA dehydrogenase / enoyl-CoA hydratase / 3-hydroxybutyryl-CoA epimerase: CLAC_11665.
* (2S,3S)-3-Hydroxy-2-methylbutanoyl-CoA <=> 2-Methylbut-2-enoyl-CoA. (2S,3S)-3-Hydroxy-2-methylbutanoyl-CoA <=> 2-Methylbut-2-enoyl-CoA + H2O (R04204, EC 4.2.1.17). Catalysed by enoyl-CoA hydratase: CLAC_11360; 3-hydroxyacyl-CoA dehydrogenase / enoyl-CoA hydratase / 3-hydroxybutyryl-CoA epimerase: CLAC_11665.
* 2-Methylbut-2-enoyl-CoA <=> (S)-2-Methylbutanoyl-CoA. (S)-2-Methylbutanoyl-CoA + Acceptor <=> 2-Methylbut-2-enoyl-CoA + Reduced acceptor (R03172, EC 1.3.8.5, 1.3.8.7). Catalysed by acyl-CoA dehydrogenase: CLAC_10760; short-chain 2-methylacyl-CoA dehydrogenase: CLAC_02630.
* L-Selenocysteine <=> L-Selenocystathionine. O-Phosphorylhomoserine + L-Selenocysteine <=> L-Selenocystathionine + Orthophosphate (R04944, EC 2.5.1.48). Catalysed by cystathionine gamma-synthase: CLAC_00205.
* L-Selenocystathionine <=> Selenohomocysteine. L-Selenocystathionine + H2O <=> Selenohomocysteine + Ammonia + Pyruvate (R04941, EC 4.4.1.13). Catalysed by cysteine-S-conjugate beta-lyase: CLAC_08645.
* Selenohomocysteine <=> L-Selenomethionine. Selenohomocysteine + 5-Methyltetrahydropteroyltri-L-glutamate <=> L-Selenomethionine + Tetrahydropteroyltri-L-glutamate (R09365, EC 2.1.1.13, 2.1.1.14). Catalysed by 5-methyltetrahydrofolate--homocysteine methyltransferase: CLAC_06430; 5-methyltetrahydropteroyltriglutamate--homocysteine methyltransferase: CLAC_10925.
* L-Selenomethionine <=> Selenomethionyl-tRNA(Met). ATP + L-Selenomethionine + tRNA(Met) <=> AMP + Diphosphate + Selenomethionyl-tRNA(Met) (R04773, EC 6.1.1.10). Catalysed by methionyl-tRNA synthetase: CLAC_09410.
* L-Selenocysteine <=> L-Selenocystathionine. O-Succinyl-L-homoserine + L-Selenocysteine <=> L-Selenocystathionine + Succinate (R04946, EC 2.5.1.48). Catalysed by cystathionine gamma-synthase: CLAC_00205.
* trans-3-Chloroallyl aldehyde <=> trans-3-Chloro-2-propene-1-ol. trans-3-Chloro-2-propene-1-ol + NAD+ <=> trans-3-Chloroallyl aldehyde + NADH + H+ (R05233, EC 1.1.1.1). Catalysed by alcohol dehydrogenase, propanol-preferring: CLAC_11425.
* cis-3-Chloroallyl aldehyde <=> cis-3-Chloro-2-propene-1-ol. cis-3-Chloro-2-propene-1-ol + NAD+ <=> cis-3-Chloroallyl aldehyde + NADH + H+ (R05234, EC 1.1.1.1). Catalysed by alcohol dehydrogenase, propanol-preferring: CLAC_11425.
* Cobalt-precorrin 3 <=> Cobalt-precorrin 4. Cobalt-precorrin 3 + S-Adenosyl-L-methionine <=> Cobalt-precorrin 4 + S-Adenosyl-L-homocysteine (R05809, EC 2.1.1.131). Catalysed by precorrin-2 C20-methyltransferase / precorrin-3B C17-methyltransferase: CLAC_06550.
* (R)-Lipoate <=> Lipoyl-AMP. ATP + (R)-Lipoate <=> Diphosphate + Lipoyl-AMP (R07770, EC 6.3.1.20). Catalysed by lipoate---protein ligase: CLAC_03815.
* Linamarin <=> Acetone cyanohydrin. Linamarin + H2O <=> Acetone cyanohydrin + beta-D-Glucose (R10040, EC 3.2.1.21). Catalysed by beta-glucosidase: CLAC_06860.
* (S)-2-Aminobutanoate <=> 2-Oxobutanoate. (S)-2-Aminobutanoate + 2-Oxoglutarate <=> 2-Oxobutanoate + L-Glutamate (R10991, EC 2.6.1.42). Catalysed by branched-chain amino acid aminotransferase: CLAC_08080.
* (R)-Lipoate <=> Enzyme N6-(lipoyl)lysine. ATP + (R)-Lipoate + [Lipoyl-carrier protein]-L-lysine <=> Protein N6-(lipoyl)lysine + AMP + Diphosphate (R11143, EC 6.3.1.20). Catalysed by lipoate---protein ligase: CLAC_03815.
* (R)-Lipoate <=> Lipoylprotein. ATP + (R)-Lipoate + Glycine cleavage system H <=> Lipoylprotein + AMP + Diphosphate (R12433, EC 6.3.1.20). Catalysed by lipoate---protein ligase: CLAC_03815.
* Dihydrolipoate <=> Dihydrolipoyl-AMP. ATP + Dihydrolipoate <=> Dihydrolipoyl-AMP + Diphosphate (R12434). Catalysed by lipoate---protein ligase: CLAC_03815.
* Daidzin <=> Daidzein. Daidzin + H2O <=> Daidzein + beta-D-Glucose (R13051, EC 3.2.1.21). Catalysed by beta-glucosidase: CLAC_06860.

Other genes on the map
* CLAC_04570: F0F1 ATP synthase subunit A [K02108]
* CLAC_04580: F0F1 ATP synthase subunit B [K02109]
* CLAC_04575: F0F1 ATP synthase subunit C [K02110]
* CLAC_04590: F0F1 ATP synthase subunit alpha [K02111; EC 7.1.2.2, 7.2.2.1]
* CLAC_04600: ATP synthase subunit beta [K02112; EC 7.1.2.2, 7.2.2.1]
* CLAC_04585: F0F1 ATP synthase subunit delta [K02113]
* CLAC_04605: F0F1 ATP synthase subunit epsilon [K02114]
* CLAC_04595: F0F1 ATP synthase subunit gamma [K02115]
* CLAC_03080: cytochrome C oxidase subunit I [K02274; EC 7.1.1.9]
* CLAC_08040: cytochrome B [K02275; EC 7.1.1.9]
* CLAC_08010: cytochrome B [K02276; EC 7.1.1.9]
* CLAC_07890: cell division protein FtsI [K03587; EC 3.4.16.4]
* CLAC_06650: NADH dehydrogenase [K03885; EC 1.6.5.9]
* CLAC_08015: cytochrome C [K03889; EC 7.1.1.8]
* CLAC_08020: menaquinol-cytochrome C reductase iron-sulfur subunit [K03890; EC 7.1.1.8]
* CLAC_08025: menaquinol-cytochrome C reductase cytochrome b subunit [K03891; EC 7.1.1.8]
* CLAC_00090: penicillin-binding protein A [K05364]
* CLAC_02490: penicillin-binding protein [K07258; EC 3.4.16.4]
* CLAC_10885: penicillin-binding protein 4 [K07259; EC 3.4.16.4, 3.4.21.-]
* CLAC_01725: L-ornithine N5-oxygenase [K10531; EC 1.14.13.195, 1.14.13.196]
* CLAC_00500: membrane protein [K13686; EC 2.4.2.46]
* CLAC_02865: fatty acid desaturase [K22769; EC 1.14.19.-]
* CLAC_02860: stearoyl-CoA 9-desaturase [K22770]
* CLAC_08035: cysteinyl-tRNA synthetase [K27109; EC 7.1.1.9]

The pathway described above: Metabolic pathways - Corynebacterium lactis
KEGG pathway clw01100

Modules complete in this genome
* Valine/isoleucine biosynthesis, pyruvate => valine / 2-oxobutanoate => isoleucine (M00019)
* Serine biosynthesis, glycerate-3P => serine (M00020)
* Cysteine biosynthesis, serine => cysteine (M00021)
* Tetrahydrofolate biosynthesis, GTP => THF (M00126)
* C10-C20 isoprenoid biosynthesis, bacteria (M00364)
* C10-C20 isoprenoid biosynthesis, archaea (M00365)
* Ornithine biosynthesis, glutamate => ornithine (M00028)
* De novo purine biosynthesis, PRPP + glutamine => IMP (M00048)
* Adenine ribonucleotide biosynthesis, IMP => ADP,ATP (M00049)
* Guanine ribonucleotide biosynthesis, IMP => GDP,GTP (M00050)
* Pyrimidine ribonucleotide biosynthesis, UMP => UDP/UTP,CDP/CTP (M00052)
* Deoxyribonucleotide biosynthesis, ADP/GDP/CDP/UDP => dATP/dGTP/dCTP/dUTP (M00053)
* beta-Oxidation, acyl-CoA synthesis (M00086)
* Citrate cycle, first carbon oxidation, oxaloacetate => 2-oxoglutarate (M00010)
* Citrate cycle, second carbon oxidation, 2-oxoglutarate => oxaloacetate (M00011)
* Glyoxylate cycle (M00012)
* Glycolysis, core module involving three-carbon compounds (M00002)
* Gluconeogenesis, oxaloacetate => fructose-6P (M00003)
* Pentose phosphate pathway (Pentose phosphate cycle) (M00004)
* PRPP biosynthesis, ribose-5P => PRPP (M00005)
* Pentose phosphate pathway, oxidative phase, glucose-6P => ribulose-5P (M00006)
* Glycolysis (Embden-Meyerhof pathway), glucose => pyruvate (M00001)
* NAD biosynthesis, aspartate => quinolinate => NAD (M00115)
* Pantothenate biosynthesis, valine/L-aspartate => pantothenate (M00119)
* Pentose phosphate pathway, non-oxidative phase, fructose-6P => ribose-5P (M00007)
* Citrate cycle (TCA cycle, Krebs cycle) (M00009)
* Proline biosynthesis, glutamate => proline (M00015)
* Lysine biosynthesis, succinyl-DAP pathway, aspartate => lysine (M00016)
* Methionine biosynthesis, aspartate => homoserine => methionine (M00017)
* Threonine biosynthesis, aspartate => homoserine => threonine (M00018)
* Coenzyme A biosynthesis, pantothenate => CoA (M00120)
* Cobalamin biosynthesis, cobyrinate a,c-diamide => cobalamin (M00122)
* Biotin biosynthesis, pimeloyl-ACP/CoA => biotin (M00123)
* C5 isoprenoid biosynthesis, mevalonate pathway (M00095)
* Lycopene biosynthesis, geranylgeranyl-PP => lycopene (M00097)
* Propanoyl-CoA metabolism, propanoyl-CoA => succinyl-CoA (M00741)
* Cytochrome bc1 complex respiratory unit (M00151)
* Cytochrome c oxidase, prokaryotes (M00155)
* UDP-Glc biosynthesis, Glc => UDP-Glc (M00549)
* Betaine biosynthesis, choline => betaine (M00555)
* Galactose degradation, Leloir pathway, galactose => alpha-D-glucose-1P (M00632)
* UDP-Gal biosynthesis, Gal => UDP-Gal (M00554)
* Isoleucine biosynthesis, threonine => 2-oxobutanoate => isoleucine (M00570)
* F-type ATPase, prokaryotes and chloroplasts (M00157)
* Biotin biosynthesis, BioW pathway, pimelate => pimeloyl-CoA => biotin (M00577)
* Phosphate acetyltransferase-acetate kinase pathway, acetyl-CoA => acetate (M00579)
* Leucine biosynthesis, 2-oxoisovalerate => 2-oxoisocaproate (M00432)
* Fatty acid biosynthesis, elongation (M00083)
* CAM (Crassulacean acid metabolism), dark (M00168)
* Pyruvate oxidation, pyruvate => acetyl-CoA (M00307)
* Arginine biosynthesis, ornithine => arginine (M00844)
* Siroheme biosynthesis, glutamyl-tRNA => siroheme (M00846)
* dTDP-L-Rha biosynthesis, Glc-1P => dTDP-L-Rha (M00793)
* Lipoic acid biosynthesis, plants and bacteria, octanoyl-ACP => dihydrolipoyl-E2/H (M00881)
* Pyrimidine deoxyribonucleotide biosynthesis, UDP => dTTP (M00938)
* Heme biosynthesis, bacteria, glutamyl-tRNA => coproporphyrin III => heme (M00926)
* UDP-GlcNAc biosynthesis, prokaryotes, Fru-6P => UDP-GlcNAc (M00909)
* Pyridoxal phosphate biosynthesis, R5P + glyceraldehyde-3P + glutamine => pyridoxal-P (M00916)
* UDP-MurNAc biosynthesis, Fru-6P => UDP-MurNAc (M00995)
* Galactofuranan biosynthesis, decaprenyl phosphate + UDP-GlcNAc (+ dTDP-Rha/UDP-Galf) => GL-5 (M00888)
* UDP-Galf biosynthesis, UDP-Glc => UDP-Galf (M01004)
* GDP-Man biosynthesis, Fru-6P => GDP-Man (M01000)

Related pathways
* Glycolysis / Gluconeogenesis; Citrate cycle (TCA cycle); Pentose phosphate pathway; Pentose and glucuronate interconversions; Fructose and mannose metabolism; Galactose metabolism; Ascorbate and aldarate metabolism; Fatty acid biosynthesis; Fatty acid degradation; Ubiquinone and other terpenoid-quinone biosynthesis; Oxidative phosphorylation; Arginine biosynthesis; Purine metabolism; Pyrimidine metabolism; Alanine, aspartate and glutamate metabolism; Glycine, serine and threonine metabolism; Monobactam biosynthesis; Cysteine and methionine metabolism; Valine, leucine and isoleucine degradation; Valine, leucine and isoleucine biosynthesis; Lysine biosynthesis; Lysine degradation; Arginine and proline metabolism; Carbapenem biosynthesis; Histidine metabolism; Tyrosine metabolism; Phenylalanine metabolism; Benzoate degradation; Tryptophan metabolism; Phenylalanine, tyrosine and tryptophan biosynthesis; Novobiocin biosynthesis; beta-Alanine metabolism; Taurine and hypotaurine metabolism; Selenocompound metabolism; Cyanoamino acid metabolism; D-Amino acid metabolism; Glutathione metabolism; Starch and sucrose metabolism; Other types of O-glycan biosynthesis; Mannose type O-glycan biosynthesis; Amino sugar and nucleotide sugar metabolism; Streptomycin biosynthesis; Polyketide sugar unit biosynthesis; Acarbose and validamycin biosynthesis; O-Antigen nucleotide sugar biosynthesis; O-Antigen repeat unit biosynthesis; Exopolysaccharide biosynthesis; Peptidoglycan biosynthesis; Teichoic acid biosynthesis; Glycerolipid metabolism; Inositol phosphate metabolism; Glycerophospholipid metabolism; alpha-Linolenic acid metabolism; Sphingolipid metabolism; Pyruvate metabolism; Chloroalkane and chloroalkene degradation; Naphthalene degradation; Aminobenzoate degradation; Glyoxylate and dicarboxylate metabolism; Nitrotoluene degradation; Propanoate metabolism; Styrene degradation; Butanoate metabolism; C5-Branched dibasic acid metabolism; One carbon pool by folate; Methane metabolism; Carbon fixation by Calvin cycle; Other carbon fixation pathways; Thiamine metabolism; Riboflavin metabolism; Vitamin B6 metabolism; Nicotinate and nicotinamide metabolism; Pantothenate and CoA biosynthesis; Biotin metabolism; Lipoic acid metabolism; Folate biosynthesis; Porphyrin metabolism; Terpenoid backbone biosynthesis; Carotenoid biosynthesis; Pinene, camphor and geraniol degradation; Nitrogen metabolism; Sulfur metabolism; Caprolactam degradation; Degradation of flavonoids; Steroid degradation; Biosynthesis of various antibiotics; Biosynthesis of various plant secondary metabolites; Biosynthesis of unsaturated fatty acids
